One subsystem of GCA_002925905.1 (dienerlab/2026_strain_course), a genome-scale metabolic model of an organism or community that the file does not name: 5 reactions and 2 genes.

reaction | equation | compartment | EC | gene rule | PMID
rxn04674 | S-Adenosyl-L-methionine + Demethylphylloquinone => H+ + S-Adenosyl-homocysteine + Vitamin K1 | cytosol | 2.1.1.163 | PRDB01000001_1_443 | -
1,4-dihydroxy-2-naphthoate octaprenyltransferase | 1-4-Dihydroxy-2-naphthoate + Farnesylfarnesylgeraniol => PPi + CO2 + 2-Demethylmenaquinol 8 | cytosol | 2.5.1.74 | PRDB01000001_1_345 | -
S-adenosylmethione:2-demthylmenaquinole methyltransferase (menaquinone 8) | S-Adenosyl-L-methionine + 2-Demethylmenaquinol 8 => H+ + S-Adenosyl-homocysteine + Menaquinol 8 | cytosol | 2.1.1.163 | PRDB01000001_1_443 | -
1-4-dihydroxy-2-naphthoate-hexaprenyltransferase | 1-4-Dihydroxy-2-naphthoate + all-trans-Hexaprenyl diphosphate => PPi + CO2 + 2-[(2E,6E,10E,14E,18E)-3,7,11,15,19,23-hexamethyltetracosa-2,6,10,14,18,22-hexaen-1-yl]naphthalene-1,4-diol | cytosol | 2.5.1.74 | PRDB01000001_1_345 | -
RXN-9220 | S-Adenosyl-L-methionine + 2-[(2E,6E,10E,14E,18E)-3,7,11,15,19,23-hexamethyltetracosa-2,6,10,14,18,22-hexaen-1-yl]naphthalene-1,4-diol => H+ + S-Adenosyl-homocysteine + Menaquinol6 | cytosol | 2.1.1.163 | PRDB01000001_1_443 | -

Subsystem: menaquinol-12 biosynthesis